Pathway: Biosynthesis of secondary metabolites - Sphingorhabdus lacus (part 1 of 3)
KEGG pathway slaa01110
Organism: Sphingorhabdus lacus (Prokaryotes > Bacteria > Alphaproteobacteria > Sphingorhabdus)
Projected from a reference pathway through KEGG orthologs, so not all of it need apply to this organism.
Only part of this genome's gene assignments is listed here.
Class: Pathway map

[Valine/isoleucine biosynthesis, pyruvate => valine / 2-oxobutanoate => isoleucine (module M00019, complete in this genome)]
Step 1: Pyruvate <=> (S)-2-Acetolactate. (S)-2-Acetolactate + CO2 <=> 2 Pyruvate (R00226, EC 2.2.1.6). Catalysed by acetolactate synthase I/II/III large subunit: EUU25_03430; acetolactate synthase I/III small subunit: ilvN (EUU25_03425).
Step 2: (S)-2-Acetolactate <=> 3-Hydroxy-3-methyl-2-oxobutanoic acid (R05071, EC 1.1.1.86). Catalysed by ketol-acid reductoisomerase: ilvC (EUU25_03420).
Step 3: 3-Hydroxy-3-methyl-2-oxobutanoic acid <=> (R)-2,3-Dihydroxy-3-methylbutanoate. (R)-2,3-Dihydroxy-3-methylbutanoate + NADP+ <=> 3-Hydroxy-3-methyl-2-oxobutanoic acid + NADPH + H+ (R04440, EC 1.1.1.86). Catalysed by ketol-acid reductoisomerase: ilvC.
- Alternative to steps 2-3: (S)-2-Acetolactate => (R)-2,3-Dihydroxy-3-methylbutanoate. (R)-2,3-Dihydroxy-3-methylbutanoate + NADP+ <=> (S)-2-Acetolactate + NADPH + H+ (R04439, EC 1.1.1.86). Catalysed by ketol-acid reductoisomerase: ilvC.
Step 4: (R)-2,3-Dihydroxy-3-methylbutanoate <=> 3-Methyl-2-oxobutanoic acid. (R)-2,3-Dihydroxy-3-methylbutanoate <=> 3-Methyl-2-oxobutanoic acid + H2O (R04441, EC 4.2.1.9). Catalysed by dihydroxy-acid dehydratase: ilvD (EUU25_04090).
Step 5: 3-Methyl-2-oxobutanoic acid <=> L-Valine. L-Valine + 2-Oxoglutarate <=> 3-Methyl-2-oxobutanoic acid + L-Glutamate (R01214, EC 2.6.1.42). Catalysed by branched-chain amino acid aminotransferase: EUU25_03875, EUU25_07235.
Step 6: New starting compound: 2-Oxobutanoate <=> (S)-2-Aceto-2-hydroxybutanoate. Pyruvate + 2-Oxobutanoate <=> (S)-2-Aceto-2-hydroxybutanoate + CO2 (R08648, EC 2.2.1.6). Catalysed by acetolactate synthase I/II/III large subunit: EUU25_03430; acetolactate synthase I/III small subunit: ilvN.
Step 7: (S)-2-Aceto-2-hydroxybutanoate <=> (R)-3-Hydroxy-3-methyl-2-oxopentanoate (R05069, EC 1.1.1.86). Catalysed by ketol-acid reductoisomerase: ilvC.
Step 8: (R)-3-Hydroxy-3-methyl-2-oxopentanoate <=> (R)-2,3-Dihydroxy-3-methylpentanoate. (R)-2,3-Dihydroxy-3-methylpentanoate + NADP+ <=> (R)-3-Hydroxy-3-methyl-2-oxopentanoate + NADPH + H+ (R05068, EC 1.1.1.86). Catalysed by ketol-acid reductoisomerase: ilvC.
Step 9: (R)-2,3-Dihydroxy-3-methylpentanoate <=> (S)-3-Methyl-2-oxopentanoic acid. (R)-2,3-Dihydroxy-3-methylpentanoate <=> (S)-3-Methyl-2-oxopentanoic acid + H2O (R05070, EC 4.2.1.9). Catalysed by dihydroxy-acid dehydratase: ilvD.
Step 10: (S)-3-Methyl-2-oxopentanoic acid <=> L-Isoleucine. L-Isoleucine + 2-Oxoglutarate <=> (S)-3-Methyl-2-oxopentanoic acid + L-Glutamate (R02199, EC 2.6.1.42). Catalysed by branched-chain amino acid aminotransferase: EUU25_03875, EUU25_07235.

[Histidine biosynthesis, PRPP => histidine (module M00026, complete in this genome)]
Step 1: 5-Phospho-alpha-D-ribose 1-diphosphate <=> 1-(5-Phospho-D-ribosyl)-ATP. 1-(5-Phospho-D-ribosyl)-ATP + Diphosphate <=> ATP + 5-Phospho-alpha-D-ribose 1-diphosphate (R01071, EC 2.4.2.17). Catalysed by ATP phosphoribosyltransferase: EUU25_03005; ATP phosphoribosyltransferase regulatory subunit: EUU25_01705.
Step 2: 1-(5-Phospho-D-ribosyl)-ATP <=> Phosphoribosyl-AMP. 1-(5-Phospho-D-ribosyl)-ATP + H2O <=> Phosphoribosyl-AMP + Diphosphate (R04035, EC 3.6.1.31). Catalysed by phosphoribosyl-ATP pyrophosphohydrolase: EUU25_07225.
Step 3: Phosphoribosyl-AMP <=> 5-(5-Phospho-D-ribosylaminoformimino)-1-(5-phosphoribosyl)-imidazole-4-carboxamide. Phosphoribosyl-AMP + H2O <=> 5-(5-Phospho-D-ribosylaminoformimino)-1-(5-phosphoribosyl)-imidazole-4-carboxamide (R04037, EC 3.5.4.19). Catalysed by phosphoribosyl-AMP cyclohydrolase: hisI (EUU25_05540).
Step 4: 5-(5-Phospho-D-ribosylaminoformimino)-1-(5-phosphoribosyl)-imidazole-4-carboxamide <=> N-(5'-Phospho-D-1'-ribulosylformimino)-5-amino-1-(5''-phospho-D-ribosyl)-4-imidazolecarboxamide (R04640, EC 5.3.1.16). Catalysed by phosphoribosylformimino-5-aminoimidazole carboxamide ribotide isomerase: hisA (EUU25_02880).
Step 5: N-(5'-Phospho-D-1'-ribulosylformimino)-5-amino-1-(5''-phospho-D-ribosyl)-4-imidazolecarboxamide <=> D-erythro-1-(Imidazol-4-yl)glycerol 3-phosphate. N-(5'-Phospho-D-1'-ribulosylformimino)-5-amino-1-(5''-phospho-D-ribosyl)-4-imidazolecarboxamide + L-Glutamine <=> D-erythro-1-(Imidazol-4-yl)glycerol 3-phosphate + 1-(5'-Phosphoribosyl)-5-amino-4-imidazolecarboxamide + L-Glutamate (R04558, EC 4.3.2.10). Catalysed by imidazole glycerol-phosphate synthase subunit HisF: hisF (EUU25_02885), EUU25_12210; imidazole glycerol-phosphate synthase subunit HisH: hisH (EUU25_02875), hisH (EUU25_12215).
Step 6: D-erythro-1-(Imidazol-4-yl)glycerol 3-phosphate <=> 3-(Imidazol-4-yl)-2-oxopropyl phosphate. D-erythro-1-(Imidazol-4-yl)glycerol 3-phosphate <=> 3-(Imidazol-4-yl)-2-oxopropyl phosphate + H2O (R03457, EC 4.2.1.19). Catalysed by imidazoleglycerol-phosphate dehydratase: hisB (EUU25_02870).
Step 7: 3-(Imidazol-4-yl)-2-oxopropyl phosphate <=> L-Histidinol phosphate. L-Histidinol phosphate + 2-Oxoglutarate <=> 3-(Imidazol-4-yl)-2-oxopropyl phosphate + L-Glutamate (R03243, EC 2.6.1.9). Catalysed by histidinol-phosphate aminotransferase: EUU25_14265.
Step 8: L-Histidinol phosphate <=> L-Histidinol. L-Histidinol phosphate + H2O <=> L-Histidinol + Orthophosphate (R03013, EC 3.1.3.15). Catalysed by histidinol-phosphatase: EUU25_12935.
Step 9: L-Histidinol <=> L-Histidinal. L-Histidinol + NAD+ <=> L-Histidinal + NADH + H+ (R03012, EC 1.1.1.23). Catalysed by histidinol dehydrogenase: hisD (EUU25_03010).
Step 10: L-Histidinal <=> L-Histidine. L-Histidinal + H2O + NAD+ <=> L-Histidine + NADH + H+ (R01163, EC 1.1.1.23). Catalysed by histidinol dehydrogenase: hisD.

[Shikimate pathway, phosphoenolpyruvate + erythrose-4P => chorismate (module M00022, complete in this genome)]
Step 1: Phosphoenolpyruvate + D-Erythrose 4-phosphate <=> 2-Dehydro-3-deoxy-D-arabino-heptonate 7-phosphate. Phosphoenolpyruvate + D-Erythrose 4-phosphate + H2O <=> 2-Dehydro-3-deoxy-D-arabino-heptonate 7-phosphate + Orthophosphate (R01826, EC 2.5.1.54). Catalysed by 3-deoxy-7-phosphoheptulonate synthase: EUU25_07265.
Step 2: 2-Dehydro-3-deoxy-D-arabino-heptonate 7-phosphate <=> 3-Dehydroquinate. 2-Dehydro-3-deoxy-D-arabino-heptonate 7-phosphate <=> 3-Dehydroquinate + Orthophosphate (R03083, EC 4.2.3.4). Catalysed by 3-dehydroquinate synthase: EUU25_07675.
Step 3: 3-Dehydroquinate <=> 3-Dehydroshikimate. 3-Dehydroquinate <=> 3-Dehydroshikimate + H2O (R03084, EC 4.2.1.10). Catalysed by 3-dehydroquinate dehydratase II: aroQ (EUU25_15090).
Step 4: 3-Dehydroshikimate <=> Shikimate. Shikimate + NADP+ <=> 3-Dehydroshikimate + NADPH + H+ (R02413, EC 1.1.1.25). Catalysed by shikimate dehydrogenase: EUU25_12685.
Step 5: Shikimate <=> Shikimate 3-phosphate. ATP + Shikimate <=> ADP + Shikimate 3-phosphate (R02412, EC 2.7.1.71). Catalysed by shikimate kinase: EUU25_07670.
Step 6: Shikimate 3-phosphate <=> 5-O-(1-Carboxyvinyl)-3-phosphoshikimate. Phosphoenolpyruvate + Shikimate 3-phosphate <=> Orthophosphate + 5-O-(1-Carboxyvinyl)-3-phosphoshikimate (R03460, EC 2.5.1.19). Catalysed by 3-phosphoshikimate 1-carboxyvinyltransferase: aroA (EUU25_15405).
Step 7: 5-O-(1-Carboxyvinyl)-3-phosphoshikimate <=> Chorismate. 5-O-(1-Carboxyvinyl)-3-phosphoshikimate <=> Chorismate + Orthophosphate (R01714, EC 4.2.3.5). Catalysed by chorismate synthase: EUU25_01500.

[Tryptophan biosynthesis, chorismate => tryptophan (module M00023, complete in this genome)]
Step 1: Chorismate <=> Anthranilate. Chorismate + Ammonia <=> Anthranilate + Pyruvate + H2O (R00985, EC 4.1.3.27). Catalysed by anthranilate synthase component I: trpE (EUU25_04190); anthranilate synthase component II: EUU25_04200. Alternatively: Chorismate + L-Glutamine <=> Anthranilate + Pyruvate + L-Glutamate (R00986, EC 4.1.3.27). Catalysed by anthranilate synthase component I: trpE; anthranilate synthase component II: EUU25_04200.
Step 2: Anthranilate <=> N-(5-Phospho-D-ribosyl)anthranilate. N-(5-Phospho-D-ribosyl)anthranilate + Diphosphate <=> Anthranilate + 5-Phospho-alpha-D-ribose 1-diphosphate (R01073, EC 2.4.2.18). Catalysed by anthranilate phosphoribosyltransferase: trpD (EUU25_04205).
Step 3: N-(5-Phospho-D-ribosyl)anthranilate <=> 1-(2-Carboxyphenylamino)-1-deoxy-D-ribulose 5-phosphate (R03509, EC 5.3.1.24). Catalysed by phosphoribosylanthranilate isomerase: EUU25_03550.
Step 4: 1-(2-Carboxyphenylamino)-1-deoxy-D-ribulose 5-phosphate <=> Indoleglycerol phosphate. 1-(2-Carboxyphenylamino)-1-deoxy-D-ribulose 5-phosphate <=> Indoleglycerol phosphate + CO2 + H2O (R03508, EC 4.1.1.48). Catalysed by indole-3-glycerol phosphate synthase: trpC (EUU25_04210).
Step 5: Indoleglycerol phosphate <=> L-Tryptophan. L-Serine + Indoleglycerol phosphate <=> L-Tryptophan + D-Glyceraldehyde 3-phosphate + H2O (R02722, EC 4.2.1.20). Catalysed by tryptophan synthase alpha chain: EUU25_03540; tryptophan synthase beta chain: trpB (EUU25_03545).

[Glyoxylate cycle (module M00012, complete in this genome)]
Step 1: Acetyl-CoA + Oxaloacetate <=> Citrate. Citrate + CoA <=> Acetyl-CoA + H2O + Oxaloacetate (R00351, EC 2.3.3.1). Catalysed by citrate synthase: EUU25_04235, EUU25_10530.
Step 2: Citrate <=> cis-Aconitate. Citrate <=> cis-Aconitate + H2O (R01325, EC 4.2.1.3). Catalysed by aconitate hydratase: acnA (EUU25_02775).
Step 3: cis-Aconitate <=> Isocitrate. Isocitrate <=> cis-Aconitate + H2O (R01900, EC 4.2.1.3). Catalysed by aconitate hydratase: acnA.
Step 4: Isocitrate <=> Glyoxylate. Isocitrate <=> Succinate + Glyoxylate (R00479, EC 4.1.3.1). Catalysed by isocitrate/methylisocitrate lyase: EUU25_04690.
Step 5: Acetyl-CoA + Glyoxylate <=> (S)-Malate. (S)-Malate + CoA <=> Acetyl-CoA + H2O + Glyoxylate (R00472, EC 2.3.3.9). Catalysed by malate synthase: EUU25_00350.
Step 6: (S)-Malate <=> Oxaloacetate. (S)-Malate + NAD+ <=> Oxaloacetate + NADH + H+ (R00342, EC 1.1.1.37). Catalysed by malate dehydrogenase: mdh (EUU25_12490).

[Threonine biosynthesis, aspartate => homoserine => threonine (module M00018, complete in this genome)]
Step 1: L-Aspartate <=> 4-Phospho-L-aspartate. ATP + L-Aspartate <=> ADP + 4-Phospho-L-aspartate (R00480, EC 2.7.2.4). Catalysed by aspartate kinase: EUU25_01085.
Step 2: 4-Phospho-L-aspartate <=> L-Aspartate 4-semialdehyde. L-Aspartate 4-semialdehyde + Orthophosphate + NADP+ <=> 4-Phospho-L-aspartate + NADPH + H+ (R02291, EC 1.2.1.11). Catalysed by aspartate-semialdehyde dehydrogenase: EUU25_05215.
Step 3: L-Aspartate 4-semialdehyde <=> L-Homoserine. L-Homoserine + NAD+ <=> L-Aspartate 4-semialdehyde + NADH + H+ (R01773, EC 1.1.1.3). Catalysed by homoserine dehydrogenase: EUU25_11960. Alternatively: L-Homoserine + NADP+ <=> L-Aspartate 4-semialdehyde + NADPH + H+ (R01775, EC 1.1.1.3). Catalysed by homoserine dehydrogenase: EUU25_11960.
Step 4: L-Homoserine <=> O-Phospho-L-homoserine. ATP + L-Homoserine <=> ADP + O-Phospho-L-homoserine (R01771, EC 2.7.1.39). Catalysed by homoserine kinase type II: thrB (EUU25_06795).
Step 5: O-Phospho-L-homoserine <=> L-Threonine. O-Phospho-L-homoserine + H2O <=> L-Threonine + Orthophosphate (R01466, EC 4.2.3.1). Catalysed by threonine synthase: EUU25_13115.

[Lycopene biosynthesis, geranylgeranyl-PP => lycopene (module M00097, complete in this genome)]
Step 1: Geranylgeranyl diphosphate <=> Prephytoene diphosphate. 2 Geranylgeranyl diphosphate <=> Diphosphate + Prephytoene diphosphate (R02065, EC 2.5.1.32). Catalysed by 15-cis-phytoene synthase: EUU25_08150.
Step 2: Prephytoene diphosphate <=> 15-cis-Phytoene. Prephytoene diphosphate <=> Diphosphate + 15-cis-Phytoene (R04218, EC 2.5.1.32). Catalysed by 15-cis-phytoene synthase: EUU25_08150.
Step 3: 15-cis-Phytoene <=> 15,9'-dicis-Phytofluene. Reaction R09653.
Step 4: 15,9'-dicis-Phytofluene <=> 9,15,9'-tricis-zeta-Carotene. Reaction R09654.
Step 5: 9,15,9'-tricis-zeta-Carotene <=> 9,9'-dicis-zeta-Carotene. Reaction R09655.
Step 6: 9,9'-dicis-zeta-Carotene <=> 7,9,9'-tricis-Neurosporene. Reaction R09656.
Step 7: 7,9,9'-tricis-Neurosporene <=> 7,9,7',9'-tetracis-Lycopene. Reaction R09658.
Step 8: 7,9,7',9'-tetracis-Lycopene <=> Lycopene. Reaction R07512.
Step 9: From the product of step 2: 15-cis-Phytoene <=> all-trans-Phytofluene. 15-cis-Phytoene + Acceptor <=> all-trans-Phytofluene + Reduced acceptor (R09692, EC 1.3.99.28, 1.3.99.29, 1.3.99.31). Catalysed by phytoene desaturase: EUU25_08140.
Step 10: all-trans-Phytofluene <=> all-trans-zeta-Carotene. all-trans-Phytofluene + Acceptor <=> all-trans-zeta-Carotene + Reduced acceptor (R04787, EC 1.3.99.28, 1.3.99.29, 1.3.99.31). Catalysed by phytoene desaturase: EUU25_08140.
Step 11: all-trans-zeta-Carotene <=> all-trans-Neurosporene. all-trans-zeta-Carotene + Reduced acceptor + Oxygen <=> all-trans-Neurosporene + 2 H2O + Acceptor (R04798, EC 1.3.99.26, 1.3.99.28, 1.3.99.31). Catalysed by phytoene desaturase: EUU25_08140.
Step 12: all-trans-Neurosporene <=> Lycopene. all-trans-Neurosporene + Reduced acceptor + Oxygen <=> Lycopene + Acceptor + 2 H2O (R04800, EC 1.3.99.26, 1.3.99.31). Catalysed by phytoene desaturase: EUU25_08140.

[Spirilloxanthin biosynthesis, bacteria, lycopene => spirilloxanthin (module M01039, complete in this genome)]
Step 1: Lycopene <=> 1-Hydroxy-1,2-dihydrolycopene. Lycopene + H2O <=> 1-Hydroxy-1,2-dihydrolycopene (R07519, EC 4.2.1.131). Catalysed by carotenoid 1,2-hydratase: EUU25_10250.
Step 2: 1-Hydroxy-1,2-dihydrolycopene <=> 3,4-Dehydrorhodopin. 1-Hydroxy-1,2-dihydrolycopene + Acceptor <=> 3,4-Dehydrorhodopin + Reduced acceptor (R07520, EC 1.3.99.27). Catalysed by 1-hydroxycarotenoid 3,4-desaturase: crtI (EUU25_10255).
Step 3: 3,4-Dehydrorhodopin <=> Anhydrorhodovibrin. 3,4-Dehydrorhodopin + S-Adenosyl-L-methionine <=> Anhydrorhodovibrin + S-Adenosyl-L-homocysteine (R07521, EC 2.1.1.210). Catalysed by demethylspheroidene O-methyltransferase: EUU25_10260.
Step 4: Anhydrorhodovibrin <=> Rhodovibrin. Anhydrorhodovibrin + H2O <=> Rhodovibrin (R07522, EC 4.2.1.131). Catalysed by carotenoid 1,2-hydratase: EUU25_10250.
Step 5: Rhodovibrin <=> Hydroxyspirilloxanthin (R07523, EC 1.3.99.27). Catalysed by 1-hydroxycarotenoid 3,4-desaturase: crtI.
Step 6: Hydroxyspirilloxanthin <=> Spirilloxanthin. Hydroxyspirilloxanthin + S-Adenosyl-L-methionine <=> Spirilloxanthin + S-Adenosyl-L-homocysteine (R07524, EC 2.1.1.210). Catalysed by demethylspheroidene O-methyltransferase: EUU25_10260.

[Leucine biosynthesis, 2-oxoisovalerate => 2-oxoisocaproate (module M00432, complete in this genome)]
Step 1: 3-Methyl-2-oxobutanoic acid + Acetyl-CoA <=> alpha-Isopropylmalate. alpha-Isopropylmalate + CoA <=> Acetyl-CoA + 3-Methyl-2-oxobutanoic acid + H2O (R01213, EC 2.3.3.13). Catalysed by 2-isopropylmalate synthase: leuA (EUU25_03405).
Step 2: alpha-Isopropylmalate <=> (2R,3S)-3-Isopropylmalate. alpha-Isopropylmalate <=> 2-Isopropylmaleate + H2O (R03968, EC 4.2.1.33). Catalysed by 3-isopropylmalate/(R)-2-methylmalate dehydratase large subunit: leuC (EUU25_00650), leuC (EUU25_11295); 3-isopropylmalate/(R)-2-methylmalate dehydratase small subunit: leuD (EUU25_00655), leuD (EUU25_11310). Then: (2R,3S)-3-Isopropylmalate <=> 2-Isopropylmaleate + H2O (R04001, EC 4.2.1.33). Catalysed by 3-isopropylmalate/(R)-2-methylmalate dehydratase large subunit: leuC; 3-isopropylmalate/(R)-2-methylmalate dehydratase small subunit: leuD.
Step 3: (2R,3S)-3-Isopropylmalate => 4-Methyl-2-oxopentanoate. (2R,3S)-3-Isopropylmalate + NAD+ <=> (2S)-2-Isopropyl-3-oxosuccinate + NADH + H+ (R04426, EC 1.1.1.85). Catalysed by 3-isopropylmalate dehydrogenase: EUU25_00475, leuB (EUU25_07130). Then: 4-Methyl-2-oxopentanoate + CO2 <=> (2S)-2-Isopropyl-3-oxosuccinate (R01652). Non-enzymatic.

[dTDP-L-Rha biosynthesis, Glc-1P => dTDP-L-Rha (module M00793, complete in this genome)]
Step 1: D-Glucose 1-phosphate <=> dTDP-glucose. dTTP + D-Glucose 1-phosphate <=> Diphosphate + dTDP-glucose (R02328, EC 2.7.7.24). Catalysed by glucose-1-phosphate thymidylyltransferase: rfbA (EUU25_16165).
Step 2: dTDP-glucose <=> dTDP-4-oxo-6-deoxy-D-glucose. dTDP-glucose <=> dTDP-4-oxo-6-deoxy-D-glucose + H2O (R06513, EC 4.2.1.46). Catalysed by dTDP-glucose 4,6-dehydratase: rfbB (EUU25_16175).
Step 3: dTDP-4-oxo-6-deoxy-D-glucose <=> dTDP-4-dehydro-beta-L-rhamnose (R06514, EC 5.1.3.13). Catalysed by dTDP-4-dehydrorhamnose 3,5-epimerase: rfbC (EUU25_16180).
Step 4: dTDP-4-dehydro-beta-L-rhamnose <=> dTDP-L-rhamnose. dTDP-L-rhamnose + NADP+ <=> dTDP-4-dehydro-beta-L-rhamnose + NADPH + H+ (R02777, EC 1.1.1.133). Catalysed by dTDP-4-dehydrorhamnose reductase: rfbD (EUU25_16170).

[Zeaxanthin biosynthesis, lycopene => beta-carotene => zeaxanthin (module M01045, complete in this genome)]
Step 1: Lycopene <=> gamma-Carotene (R05341, EC 5.5.1.19). Catalysed by lycopene beta-cyclase: crtY (EUU25_08135).
Step 2: gamma-Carotene <=> beta-Carotene (R03824, EC 5.5.1.19). Catalysed by lycopene beta-cyclase: crtY.
Step 3: beta-Carotene <=> beta-Cryptoxanthin. beta-Carotene + 2 Reduced ferredoxin + H+ + Oxygen <=> beta-Cryptoxanthin + 2 Oxidized ferredoxin + H2O (R07558, EC 1.14.15.24). Catalysed by beta-carotene 3-hydroxylase: EUU25_11290.
Step 4: beta-Cryptoxanthin <=> Zeaxanthin. beta-Cryptoxanthin + 2 Reduced ferredoxin + H+ + Oxygen <=> Zeaxanthin + 2 Oxidized ferredoxin + H2O (R07559, EC 1.14.15.24). Catalysed by beta-carotene 3-hydroxylase: EUU25_11290.

[Phenylalanine biosynthesis, chorismate => phenylpyruvate => phenylalanine (module M00024, complete in this genome)]
Step 1: Chorismate <=> Prephenate (R01715, EC 5.4.99.5). Catalysed by chorismate mutase: EUU25_07475.
Step 2: Prephenate <=> Phenylpyruvate. Prephenate <=> Phenylpyruvate + H2O + CO2 (R01373, EC 4.2.1.51). Catalysed by prephenate dehydratase: EUU25_01660.
Step 3: Phenylpyruvate <=> L-Phenylalanine. L-Phenylalanine + 2-Oxoglutarate <=> Phenylpyruvate + L-Glutamate (R00694, EC 2.6.1.1, 2.6.1.57, 2.6.1.9). Catalysed by aspartate aminotransferase: EUU25_12545; histidinol-phosphate aminotransferase: EUU25_14265; aromatic-amino-acid transaminase: EUU25_08970.

[Tyrosine biosynthesis, chorismate => arogenate => tyrosine (module M00040, complete in this genome)]
Step 1: Chorismate <=> Prephenate. Reaction R01715 (EUU25_07475), as in step 1 of module M00024.
Step 2: Prephenate <=> L-Arogenate. Oxaloacetate + L-Arogenate <=> L-Aspartate + Prephenate (R01731, EC 2.6.1.57). Catalysed by aromatic-amino-acid transaminase: EUU25_08970.
Step 3: L-Arogenate <=> L-Tyrosine. L-Arogenate + NAD+ <=> L-Tyrosine + CO2 + NADH + H+ (R00732, EC 1.3.1.43). Catalysed by cyclohexadieny/prephenate dehydrogenase: EUU25_14270.

[Cysteine biosynthesis, serine => cysteine (module M00021, complete in this genome)]
Step 1: L-Serine <=> O-Acetyl-L-serine. L-Serine + Acetyl-CoA <=> O-Acetyl-L-serine + CoA (R00586, EC 2.3.1.30). Catalysed by serine O-acetyltransferase: EUU25_15785.
Step 2: O-Acetyl-L-serine + Hydrogen sulfide <=> L-Cysteine. O-Acetyl-L-serine + Hydrogen sulfide <=> L-Cysteine + Acetate (R00897, EC 2.5.1.47). Catalysed by cysteine synthase: cysK (EUU25_03475), EUU25_06725.

[Heme biosynthesis, plants and bacteria, glutamate => heme (module M00121, partly present)]
Step 1: L-Glutamate <=> L-Glutamyl-tRNA(Glu). tRNA(Glu) + L-Glutamate + ATP <=> L-Glutamyl-tRNA(Glu) + Diphosphate + AMP (R05578, EC 6.1.1.17). Catalysed by glutamyl-tRNA synthetase: EUU25_14410.
Step 2: L-Glutamyl-tRNA(Glu) <=> (S)-4-Amino-5-oxopentanoate. Reaction R04109.
Step 3: (S)-4-Amino-5-oxopentanoate <=> 5-Aminolevulinate. 5-Aminolevulinate <=> (S)-4-Amino-5-oxopentanoate (R02272, EC 5.4.3.8). Catalysed by glutamate-1-semialdehyde 2,1-aminomutase: EUU25_03250, EUU25_08620, EUU25_12165.
Step 4: 5-Aminolevulinate <=> Porphobilinogen. 2 5-Aminolevulinate <=> Porphobilinogen + 2 H2O (R00036, EC 4.2.1.24). Catalysed by porphobilinogen synthase: hemB (EUU25_00155).
Step 5: Porphobilinogen <=> Hydroxymethylbilane. 4 Porphobilinogen + H2O <=> Hydroxymethylbilane + 4 Ammonia (R00084, EC 2.5.1.61). Catalysed by hydroxymethylbilane synthase: EUU25_10605.
Step 6: Hydroxymethylbilane <=> Uroporphyrinogen III. Hydroxymethylbilane <=> Uroporphyrinogen III + H2O (R03165, EC 4.2.1.75). Catalysed by uroporphyrinogen-III synthase: EUU25_10600.
Step 7: Uroporphyrinogen III <=> Coproporphyrinogen III. Uroporphyrinogen III <=> Coproporphyrinogen III + 4 CO2 (R03197, EC 4.1.1.37). Catalysed by uroporphyrinogen decarboxylase: EUU25_12670.
Step 8: Coproporphyrinogen III <=> Protoporphyrinogen IX. Coproporphyrinogen III + Oxygen <=> Protoporphyrinogen IX + 2 CO2 + 2 H2O (R03220, EC 1.3.3.3). Catalysed by coproporphyrinogen III oxidase: EUU25_07320. Alternatively: Coproporphyrinogen III + 2 S-Adenosyl-L-methionine <=> Protoporphyrinogen IX + 2 CO2 + 2 L-Methionine + 2 5'-Deoxyadenosine (R06895, EC 1.3.98.3). Catalysed by oxygen-independent coproporphyrinogen III oxidase: hemN (EUU25_13535).
Step 9: Protoporphyrinogen IX => Protoporphyrin. Reaction R03222 or R09489 or R12605.
Step 10: Protoporphyrin <=> Heme. Protoporphyrin + Fe2+ <=> Heme + 2 H+ (R00310, EC 4.98.1.1). Catalysed by protoporphyrin/coproporphyrin ferrochelatase: EUU25_09675.

[Riboflavin biosynthesis, plants and bacteria, GTP => riboflavin/FMN/FAD (module M00125, partly present)]
Step 1: GTP <=> 2,5-Diamino-6-(5-phospho-D-ribosylamino)pyrimidin-4(3H)-one. GTP + 4 H2O <=> Formate + 2,5-Diamino-6-(5-phospho-D-ribosylamino)pyrimidin-4(3H)-one + 2 Orthophosphate (R00425, EC 3.5.4.25). Catalysed by GTP cyclohydrolase II: ribA (EUU25_12435); 3,4-dihydroxy 2-butanone 4-phosphate synthase / GTP cyclohydrolase II: ribB (EUU25_02745).
Step 2: 2,5-Diamino-6-(5-phospho-D-ribosylamino)pyrimidin-4(3H)-one <=> 5-Amino-6-(5'-phosphoribosylamino)uracil. 2,5-Diamino-6-(5-phospho-D-ribosylamino)pyrimidin-4(3H)-one + H2O <=> 5-Amino-6-(5'-phosphoribosylamino)uracil + Ammonia (R03459, EC 3.5.4.26). Catalysed by diaminohydroxyphosphoribosylaminopyrimidine deaminase / 5-amino-6-(5-phosphoribosylamino)uracil reductase: ribD (EUU25_12960).
Step 3: 5-Amino-6-(5'-phosphoribosylamino)uracil <=> 5-Amino-6-(5'-phospho-D-ribitylamino)uracil. 5-Amino-6-(5'-phospho-D-ribitylamino)uracil + NADP+ <=> 5-Amino-6-(5'-phosphoribosylamino)uracil + NADPH + H+ (R03458, EC 1.1.1.193). Catalysed by diaminohydroxyphosphoribosylaminopyrimidine deaminase / 5-amino-6-(5-phosphoribosylamino)uracil reductase: ribD.
Step 4: 5-Amino-6-(5'-phospho-D-ribitylamino)uracil <=> 5-Amino-6-(1-D-ribitylamino)uracil. Reaction R07280.
Step 5: New starting compound: D-Ribulose 5-phosphate <=> L-3,4-Dihydroxybutan-2-one 4-phosphate. D-Ribulose 5-phosphate <=> L-3,4-Dihydroxybutan-2-one 4-phosphate + Formate (R07281, EC 4.1.99.12). Catalysed by 3,4-dihydroxy 2-butanone 4-phosphate synthase / GTP cyclohydrolase II: ribB.
Step 6: 5-Amino-6-(1-D-ribitylamino)uracil + L-3,4-Dihydroxybutan-2-one 4-phosphate <=> 6,7-Dimethyl-8-(D-ribityl)lumazine. 5-Amino-6-(1-D-ribitylamino)uracil + L-3,4-Dihydroxybutan-2-one 4-phosphate <=> 6,7-Dimethyl-8-(D-ribityl)lumazine + 2 H2O + Orthophosphate (R04457, EC 2.5.1.78). Catalysed by 6,7-dimethyl-8-ribityllumazine synthase: EUU25_02750.
Step 7: 6,7-Dimethyl-8-(D-ribityl)lumazine <=> Riboflavin. 2 6,7-Dimethyl-8-(D-ribityl)lumazine <=> Riboflavin + 5-Amino-6-(1-D-ribitylamino)uracil (R00066, EC 2.5.1.9). Catalysed by riboflavin synthase: EUU25_12965.
Step 8: Riboflavin <=> FMN. ATP + Riboflavin <=> ADP + FMN (R00549, EC 2.7.1.26). Catalysed by riboflavin kinase / FMN adenylyltransferase: EUU25_11745.
Step 9: FMN <=> FAD. ATP + FMN <=> Diphosphate + FAD (R00161, EC 2.7.7.2). Catalysed by riboflavin kinase / FMN adenylyltransferase: EUU25_11745.

[C5 isoprenoid biosynthesis, non-mevalonate pathway (module M00096, partly present)]
Step 1: D-Glyceraldehyde 3-phosphate + Pyruvate <=> 1-Deoxy-D-xylulose 5-phosphate. Pyruvate + D-Glyceraldehyde 3-phosphate <=> 1-Deoxy-D-xylulose 5-phosphate + CO2 (R05636, EC 2.2.1.7). Catalysed by 1-deoxy-D-xylulose-5-phosphate synthase: EUU25_11710.
Step 2: 1-Deoxy-D-xylulose 5-phosphate <=> 2-C-Methyl-D-erythritol 4-phosphate. 2-C-Methyl-D-erythritol 4-phosphate + NADP+ <=> 1-Deoxy-D-xylulose 5-phosphate + NADPH + H+ (R05688, EC 1.1.1.267). Catalysed by 1-deoxy-D-xylulose-5-phosphate reductoisomerase: EUU25_03330.
Step 3: 2-C-Methyl-D-erythritol 4-phosphate <=> 4-(Cytidine 5'-diphospho)-2-C-methyl-D-erythritol. 2-C-Methyl-D-erythritol 4-phosphate + CTP <=> 4-(Cytidine 5'-diphospho)-2-C-methyl-D-erythritol + Diphosphate (R05633, EC 2.7.7.60). Catalysed by 2-C-methyl-D-erythritol 4-phosphate cytidylyltransferase / 2-C-methyl-D-erythritol 2,4-cyclodiphosphate synthase: EUU25_03760.
Step 4: 4-(Cytidine 5'-diphospho)-2-C-methyl-D-erythritol <=> 2-Phospho-4-(cytidine 5'-diphospho)-2-C-methyl-D-erythritol. 4-(Cytidine 5'-diphospho)-2-C-methyl-D-erythritol + ATP <=> 2-Phospho-4-(cytidine 5'-diphospho)-2-C-methyl-D-erythritol + ADP (R05634, EC 2.7.1.148). Catalysed by 4-diphosphocytidyl-2-C-methyl-D-erythritol kinase: EUU25_04100.
Step 5: 2-Phospho-4-(cytidine 5'-diphospho)-2-C-methyl-D-erythritol <=> 2-C-Methyl-D-erythritol 2,4-cyclodiphosphate. 2-Phospho-4-(cytidine 5'-diphospho)-2-C-methyl-D-erythritol <=> 2-C-Methyl-D-erythritol 2,4-cyclodiphosphate + CMP (R05637, EC 4.6.1.12). Catalysed by 2-C-methyl-D-erythritol 4-phosphate cytidylyltransferase / 2-C-methyl-D-erythritol 2,4-cyclodiphosphate synthase: EUU25_03760.
Step 6: 2-C-Methyl-D-erythritol 2,4-cyclodiphosphate <=> 1-Hydroxy-2-methyl-2-butenyl 4-diphosphate. 2-C-Methyl-D-erythritol 2,4-cyclodiphosphate + 2 Reduced ferredoxin <=> 1-Hydroxy-2-methyl-2-butenyl 4-diphosphate + H2O + 2 Oxidized ferredoxin (R08689, EC 1.17.7.1). Catalysed by (E)-4-hydroxy-3-methylbut-2-enyl-diphosphate synthase: EUU25_13655. Alternatively: 1-Hydroxy-2-methyl-2-butenyl 4-diphosphate + H2O + Oxidized flavodoxin <=> 2-C-Methyl-D-erythritol 2,4-cyclodiphosphate + Reduced flavodoxin (R10859, EC 1.17.7.3). Catalysed by (E)-4-hydroxy-3-methylbut-2-enyl-diphosphate synthase: EUU25_13655.
Step 7: 1-Hydroxy-2-methyl-2-butenyl 4-diphosphate <=> Isopentenyl diphosphate. 1-Hydroxy-2-methyl-2-butenyl 4-diphosphate + 2 Reduced ferredoxin + 2 H+ <=> Isopentenyl diphosphate + 2 Oxidized ferredoxin + H2O (R05884, EC 1.17.7.4). Catalysed by 4-hydroxy-3-methylbut-2-en-1-yl diphosphate reductase: EUU25_06790.
Step 8: Isopentenyl diphosphate <=> Dimethylallyl diphosphate. Reaction R01123.

[Lysine biosynthesis, DAP aminotransferase pathway, aspartate => lysine (module M00527, partly present)]
Step 1: L-Aspartate <=> 4-Phospho-L-aspartate. Reaction R00480 (EUU25_01085), as in step 1 of module M00018.
Step 2: 4-Phospho-L-aspartate <=> L-Aspartate 4-semialdehyde. Reaction R02291 (EUU25_05215), as in step 2 of module M00018.
Step 3: L-Aspartate 4-semialdehyde <=> (2S,4S)-4-Hydroxy-2,3,4,5-tetrahydrodipicolinate. L-Aspartate 4-semialdehyde + Pyruvate <=> (2S,4S)-4-Hydroxy-2,3,4,5-tetrahydrodipicolinate + H2O (R10147, EC 4.3.3.7). Catalysed by 4-hydroxy-tetrahydrodipicolinate synthase: EUU25_00470, EUU25_05745.
Step 4: (2S,4S)-4-Hydroxy-2,3,4,5-tetrahydrodipicolinate <=> 2,3,4,5-Tetrahydrodipicolinate. 2,3,4,5-Tetrahydrodipicolinate + NAD+ + H2O <=> (2S,4S)-4-Hydroxy-2,3,4,5-tetrahydrodipicolinate + NADH + H+ (R04198, EC 1.17.1.8). Catalysed by 4-hydroxy-tetrahydrodipicolinate reductase: EUU25_01255. Alternatively: 2,3,4,5-Tetrahydrodipicolinate + NADP+ + H2O <=> (2S,4S)-4-Hydroxy-2,3,4,5-tetrahydrodipicolinate + NADPH + H+ (R04199, EC 1.17.1.8). Catalysed by 4-hydroxy-tetrahydrodipicolinate reductase: EUU25_01255.
Step 5: 2,3,4,5-Tetrahydrodipicolinate <=> LL-2,6-Diaminoheptanedioate. Reaction R07613.
Step 6: LL-2,6-Diaminoheptanedioate <=> meso-2,6-Diaminoheptanedioate (R02735, EC 5.1.1.7). Catalysed by diaminopimelate epimerase: EUU25_05250.
Step 7: meso-2,6-Diaminoheptanedioate <=> L-Lysine. meso-2,6-Diaminoheptanedioate <=> L-Lysine + CO2 (R00451, EC 4.1.1.20). Catalysed by diaminopimelate decarboxylase: EUU25_09745, lysA (EUU25_10790).

[Siroheme biosynthesis, glutamyl-tRNA => siroheme (module M00846, partly present)]
Step 1: L-Glutamyl-tRNA(Glu) <=> (S)-4-Amino-5-oxopentanoate. Reaction R04109.
Step 2: (S)-4-Amino-5-oxopentanoate <=> 5-Aminolevulinate. Reaction R02272 (EUU25_03250, EUU25_08620, EUU25_12165), as in step 3 of module M00121.
Step 3: 5-Aminolevulinate <=> Porphobilinogen. Reaction R00036 (hemB), as in step 4 of module M00121.
Step 4: Porphobilinogen <=> Hydroxymethylbilane. Reaction R00084 (EUU25_10605), as in step 5 of module M00121.
Step 5: Hydroxymethylbilane <=> Uroporphyrinogen III. Reaction R03165 (EUU25_10600), as in step 6 of module M00121.
Step 6: Uroporphyrinogen III <=> Precorrin 2. 2 S-Adenosyl-L-methionine + Uroporphyrinogen III <=> 2 S-Adenosyl-L-homocysteine + Precorrin 2 (R03194, EC 2.1.1.107). Catalysed by uroporphyrin-III C-methyltransferase / precorrin-2 dehydrogenase / sirohydrochlorin ferrochelatase: EUU25_10795; uroporphyrin-III C-methyltransferase: cobA (EUU25_01570).
Step 7: Precorrin 2 <=> Sirohydrochlorin. Precorrin 2 + NAD+ <=> Sirohydrochlorin + NADH + H+ (R03947, EC 1.3.1.76). Catalysed by uroporphyrin-III C-methyltransferase / precorrin-2 dehydrogenase / sirohydrochlorin ferrochelatase: EUU25_10795.
Step 8: Sirohydrochlorin <=> Siroheme. Siroheme + 2 H+ <=> Fe2+ + Sirohydrochlorin (R02864, EC 4.99.1.4). Catalysed by uroporphyrin-III C-methyltransferase / precorrin-2 dehydrogenase / sirohydrochlorin ferrochelatase: EUU25_10795.
